AGORA 1.03 Granulicatella elegans ATCC 700633: Fatty acid oxidation
Organism: Granulicatella elegans ATCC 700633
8 reactions and 4 genes.

- Acetyl-CoA + Butanoyl-CoA ⇌ 3-Oxohexanoyl-CoA + CoA in the cytosol. acetyl-CoA C-acyltransferase (butanoyl-CoA) (r) (EC 2.3.1.16, 2.3.1.9), encoded by g.2649.peg.871 or g.2649.peg.871.
- Acetyl-CoA + Hexanoyl-CoA (n-C6:0CoA) ⇌ 3-Oxooctanoyl-CoA + CoA in the cytosol. acetyl-CoA C-acyltransferase (hexanoyl-CoA) (r) (EC 2.3.1.9), encoded by g.2649.peg.871.
- Acetyl-CoA + Octanoyl-CoA (n-C8:0CoA) ⇌ 3-Oxodecanoyl-CoA + CoA in the cytosol. acetyl-CoA C-acyltransferase (octanoyl-CoA) (r) (EC 2.3.1.16, 2.3.1.9), encoded by g.2649.peg.871.
- Acetyl-CoA + Decanoyl-CoA (n-C10:0CoA) ⇌ 3-Oxododecanoyl-CoA + CoA in the cytosol. acetyl-CoA C-acyltransferase (decanoyl-CoA) (r) (EC 2.3.1.9), encoded by g.2649.peg.871.
- Acetyl-CoA + Dodecanoyl-CoA (n-C12:0CoA) ⇌ 3-Oxotetradecanoyl-CoA + CoA in the cytosol. acetyl-CoA C-acyltransferase (dodecanoyl-CoA) (r) (EC 2.3.1.16, 2.3.1.9), encoded by g.2649.peg.871.
- Acetyl-CoA + Tetradecanoyl-CoA (n-C14:0CoA) ⇌ 3-oxopalmitoyl-CoA(4-) + CoA in the cytosol. acetyl-CoA C-acyltransferase (tetradecanoyl-CoA) (r) (EC 2.3.1.155, 2.3.1.16, 2.3.1.9), encoded by g.2649.peg.871.
- acyl carrier protein + Acetyl-CoA ⇌ Acetyl-ACP + CoA in the cytosol. Acetyl Coenzyme A Acp Transacylase (EC 2.3.1.-, 2.3.1.179, 2.3.1.180), encoded by g.2649.peg.782 and g.2649.peg.993.
- acyl carrier protein + Malonyl-CoA ⇌ CoA + Malonyl-[acyl-carrier protein] in the cytosol. Malonyl Coenzyme A-Acp Transacylase (EC 2.3.1.-, 2.3.1.0, 2.3.1.39), encoded by g.2649.peg.595.